One subsystem of AGORA2 Escherichia coli E110019, a genome-scale metabolic model of Escherichia coli E110019, version 2.01: 17 reactions and 22 genes.

1. 5aizc decarboxylase, EC 4.1.1.21
   5-amino-1-(5-phospho-D-ribosyl)imidazole-4-carboxylate + H+ => 5-amino-1-(5-phospho-D-ribosyl)imidazole + CO2  (cytosol)
   Genes: (ECE110019_RS04290 and ECE110019_RS04285) or ECE110019_RS04290 or ECE110019_RS04285

2. 5-Hydroxyisourate amidohydrolase
   5-Hydroxyisourate + H2O <=> 5-Hydroxy-2-oxo-4-ureido-2,5-dihydro-1H-imidazole-5-carboxylate + H+  (cytosol)
   Genes: ECE110019_RS13520 or WP_000126556.1

3. Adenosine Deaminase, EC 3.5.4.4
   Adenosine + H2O + H+ => Inosine + Ammonium  (cytosol)
   Genes: WP_000567490.1 or ECE110019_RS18020

4. Purine-Nucleoside Phosphorylase (Inosine), EC 2.4.2.1, 2.4.2.15
   Inosine + phosphate <=> Hypoxanthine + alpha-D-Ribose 1-phosphate  (cytosol)
   Genes: ECE110019_RS19995 or WP_000224877.1

5. Purine-Nucleoside Phosphorylase (Deoxyinosine), EC 2.4.2.1, 2.4.2.4
   Deoxyinosine + phosphate <=> 2-Deoxy-D-ribose 1-phosphate + Hypoxanthine  (cytosol)
   Genes: ECE110019_RS19995 or WP_000224877.1

6. Purine-Nucleoside Phosphorylase (Deoxyadenosine), EC 2.4.2.1
   2-deoxyadenosine + phosphate <=> 2-Deoxy-D-ribose 1-phosphate + Adenine  (cytosol)
   Genes: ECE110019_RS19995 or WP_000224877.1

7. Purine-Nucleoside Phosphorylase (Deoxyguanosine), EC 2.4.2.1, 2.4.2.4
   Deoxyguanosine + phosphate <=> 2-Deoxy-D-ribose 1-phosphate + Guanine  (cytosol)
   Genes: ECE110019_RS19995 or WP_000224877.1

8. Guanine Deaminase, EC 3.5.4.3
   Guanine + H2O + H+ => Ammonium + Xanthine  (cytosol)
   Genes: (WP_001299798.1 or ECE110019_RS19775) or (ECE110019_RS18020 or WP_000567490.1)

9. Xanthine phosphoribosyltransferase, reversible, EC 2.4.2.22, 2.4.2.8
   Diphosphate + Xanthosine 5-phosphate <=> 5-Phospho-alpha-D-ribose 1-diphosphate + Xanthine  (cytosol)
   Genes: ECE110019_RS23590 or ECE110019_RS09725 or WP_001291990.1

10. Xanthine:NAD+ Oxidoreductase, EC 1.17.1.4
   H2O + NAD+ + Xanthine => H+ + NADH + Urate  (cytosol)
   Genes: ECE110019_RS19695 and ECE110019_RS19700 and ECE110019_RS19690

11. Purine-Nucleoside Phosphorylase (Guanosine), EC 2.4.2.1, 2.4.2.15
   Guanosine + phosphate <=> Guanine + alpha-D-Ribose 1-phosphate  (cytosol)
   Genes: ECE110019_RS19995 or WP_000224877.1

12. Purine nucleoside:orthophosphate ribosyltransferase
   Nebularine + phosphate <=> Purine + alpha-D-Ribose 1-phosphate  (cytosol)
   Genes: WP_000224877.1

13. adenosine hydrolase, EC 3.2.2.8
   Adenosine + H2O => Adenine + D-ribose  (cytosol)
   Genes: ECE110019_RS22195 or ECE110019_RS22750

14. allantoinase, EC 3.5.2.5
   Allantoin + H2O => allantoate + H+  (cytosol)
   Genes: ECE110019_RS04340

15. 5-Nucleotidase (IMP), EC 3.1.3.5, 3.1.3.99
   H2O + IMP => Inosine + phosphate  (cytosol)
   Genes: ECE110019_RS04485

16. ureidoglycolate dehydrogenase, EC 1.1.1.154
   NAD+ + (-)-Ureidoglycolate => H+ + NADH + Oxalureate  (cytosol)
   Genes: (WP_000703909.1 or ECE110019_RS04315) or (WP_000703909.1 or ECE110019_RS04315)

17. (S)-urdglyc[c]:nad[c]P+ oxidoreductase, EC 1.1.1.154
   NADP+ + (-)-Ureidoglycolate <=> H+ + NADPH + Oxalureate  (cytosol)
   Genes: (WP_000703909.1 or ECE110019_RS04315) or (ECE110019_RS04315 or WP_000703909.1)

Genes: ECE110019_RS04290, ECE110019_RS04285, ECE110019_RS13520, WP_000126556.1, WP_000567490.1, ECE110019_RS18020, ECE110019_RS22195, ECE110019_RS22750, ECE110019_RS04340, WP_001299798.1, ECE110019_RS19775, ECE110019_RS04485, WP_000224877.1, ECE110019_RS19995, WP_000703909.1, ECE110019_RS04315, ECE110019_RS23590, ECE110019_RS09725, WP_001291990.1, ECE110019_RS19695, ECE110019_RS19700, ECE110019_RS19690

Subsystem: Purine catabolism